blankName (saracardoso/Metabolic_Models): Fatty acid oxidation (part 2 of 3)
Organism: Homo sapiens
455 reactions and 65 genes.

- (S)-3-hydroxytetradecanoyl-CoA [mitochondria] <-> (S)-3-hydroxytetradecanoyl-CoA [cytosol]. Transport of (S)-3-Hydroxytetradecanoyl Coenzyme A from Mitochondria into the Cytosol, encoded by DBI. PMID 20511713, 11859412, 16908521, 8001684.
- FAD + H2O + palmitoyl-CoA -> FADH2 + 3-Hydroxyhexadecanoyl Coenzyme A in the mitochondria. Fatty Acid Beta Oxidation (C16->C16Oh), Mitochondrial, encoded by ACADVL and HADHA. PMID 9510849, 10657369.
- 3-Hydroxyhexadecanoyl Coenzyme A [mitochondria] <-> 3-Hydroxyhexadecanoyl Coenzyme A [cytosol]. Transport of 3-Hydroxyhexadecanoylcoa from Mitochondria into the Cytosol, encoded by DBI. PMID 20511713, 11859412, 16908521, 8001684.
- FAD + H2O + stearoyl-CoA -> FADH2 + (S)-3-Hydroxyoctadecanoyl Coenzyme A in the mitochondria. Fatty Acid Beta Oxidation (C18->C18Oh), Mitochondrial, encoded by ACADVL and HADHA. PMID 11751554.
- (S)-3-Hydroxyoctadecanoyl Coenzyme A [mitochondria] <-> (S)-3-Hydroxyoctadecanoyl Coenzyme A [cytosol]. Transport of (S)-3-Hydroxyoctadecanoyl Coenzyme A from Mitochondria into the Cytosol, encoded by DBI. PMID 20511713, 11859412, 16908521, 8001684.
- CoA + dihomo-gamma-linolenoyl-CoA + FAD + H2O + NAD+ -> acetyl-CoA + FADH2 + gamma-linolenoyl-CoA + H+ + NADH in the mitochondria. Beta Oxidation of Fatty Acid (EC 4.2.1.74), encoded by ACADM or ACADS.
- 5 CoA + gamma-linolenoyl-CoA + 5 H2O + 5 NAD+ + 2 O2 -> 5 acetyl-CoA + 5 H+ + 2 H2O2 + 5 NADH + octanoyl-CoA in the mitochondria. Beta Oxidation of Fatty Acid (EC 4.2.1.74), encoded by ACADM or ACADS.
- CoA + FAD + gamma-linolenoyl-CoA + H2O + NAD+ -> acetyl-CoA + FADH2 + H+ + NADH + 4,7,10-Hexadecatrienoyl Coenzyme A in the mitochondria. Fatty Acid Beta Oxidation (C18:3->C16:3), Mitochondrial, encoded by ACADVL and HADHA and HADHB. PMID 20195903, 20490924, 17143551.
- FAD + 4,7,10-Hexadecatrienoyl Coenzyme A -> FADH2 + 2,4,7,10-Hexadecatetraenoyl Coenzyme A in the mitochondria. Fatty Acid Beta Oxidation (C16:3->C16:4), Mitochondrial, encoded by ACADVL. PMID 17374501.
- H+ + NADPH + 2,4,7,10-Hexadecatetraenoyl Coenzyme A -> NADP+ + 3,7,10-Hexadecatrienoyl Coenzyme A in the mitochondria. Fatty Acid Beta Oxidation (C16:4->C16:3), Mitochondrial, encoded by DECR1. PMID 7818482.
- 3,7,10-Hexadecatrienoyl Coenzyme A -> 2,7,10-Hexadecatrienoyl Coenzyme A in the mitochondria. Isomerization (C16:3), Mitochondrial, encoded by ECI1. PMID 15351645.
- CoA + H2O + NAD+ + 2,7,10-Hexadecatrienoyl Coenzyme A -> acetyl-CoA + H+ + NADH + 5,8-Tetradecadienoyl Coenzyme A in the mitochondria. Fatty Acid Beta Oxidation (C16:3->C14:2), Mitochondrial, encoded by HADHA and HADHB. PMID 20195903, 20490924, 17143551.
- CoA + FAD + H2O + NAD+ + 5,8-Tetradecadienoyl Coenzyme A -> acetyl-CoA + FADH2 + H+ + NADH + 3,6-Dodecadienoyl Coenzyme A in the mitochondria. Fatty Acid Beta Oxidation (C14:2->C12:2), Mitochondrial, encoded by ACADVL and HADHA and HADHB. PMID 20195903, 20490924, 17143551.
- 3,6-Dodecadienoyl Coenzyme A -> 2,6-Dodecadienoyl Coenzyme A in the mitochondria. Isomerization (C12:2), Mitochondrial, encoded by ECI1. PMID 15351645.
- CoA + H2O + NAD+ + 2,6-Dodecadienoyl Coenzyme A -> 4-cis-decenoyl-CoA + acetyl-CoA + H+ + NADH in the mitochondria. Fatty Acid Beta Oxidation (C12:2->C10:1), Mitochondrial, encoded by ECHS1 and HADH and ACAA2. PMID 20195903, 20490924, 17143551.
- 4-cis-decenoyl-CoA + O2 -> 2-trans-4-cis-decadienoyl-CoA + H2O2 in the mitochondria. Acyl Coenzyme A Oxidase (EC 1.3.3.6), encoded by ACOX1. PMID 11356164, 7775433.
- 2-trans-4-cis-decadienoyl-CoA + H+ + NADPH -> NADP+ + trans-3-decenoyl-CoA in the mitochondria. Reduction (C10:2->C10:1), Mitochondrial, encoded by DECR1. PMID 7818482.
- (8Z,11Z,14Z,17Z)-eicosatetraenoyl-CoA + CoA + FAD + H2O + NAD+ -> (6Z,9Z,12Z,15Z)-octadecatetraenoyl-CoA + acetyl-CoA + FADH2 + H+ + NADH in the mitochondria. Beta Oxidation Fatty Acid (EC 4.2.1.74), encoded by ACADM or ACADS.
- (6Z,9Z,12Z,15Z)-octadecatetraenoyl-CoA + 5 CoA + FAD + 5 H2O + 5 NAD+ -> 5 acetyl-CoA + FADH2 + 5 H+ + 5 NADH + octanoyl-CoA in the mitochondria. Beta Oxidation of Fatty Acid (EC 4.2.1.74), encoded by ACADM or ACADS.
- (6Z,9Z,12Z,15Z)-octadecatetraenoyl-CoA + CoA + FAD + H2O + NAD+ -> acetyl-CoA + FADH2 + H+ + NADH + 4,7,10,13-Hexadecatetraenoyl Coenzyme A in the mitochondria. Fatty Acid Beta Oxidation (C18:4->C16:4), Mitochondrial, encoded by ACADVL and HADHA and HADHB. PMID 20195903, 20490924, 17143551.
- FAD + 4,7,10,13-Hexadecatetraenoyl Coenzyme A -> FADH2 + 2,4,7,10,13-Hexadecapentaenoyl Coenzyme A in the mitochondria. Fatty Acid Beta Oxidation (C16:4->C16:5), Mitochondrial, encoded by ACADVL. PMID 17374501.
- H+ + NADPH + 2,4,7,10,13-Hexadecapentaenoyl Coenzyme A -> NADP+ + 3,7,10,13-Hexadecatetraenoyl Coenzyme A in the mitochondria. Fatty Acid Beta Oxidation (C16:5->C16:4), Mitochondrial, encoded by DECR1. PMID 7818482.
- 3,7,10,13-Hexadecatetraenoyl Coenzyme A -> 2,7,10,13-Hexadecatetraenoyl Coenzyme A in the mitochondria. Isomerization (C16:4), Mitochondrial, encoded by ECI1. PMID 15351645.
- CoA + H2O + NAD+ + 2,7,10,13-Hexadecatetraenoyl Coenzyme A -> acetyl-CoA + H+ + NADH + 5,8,11-Tetradecatrienoyl Coenzyme A in the mitochondria. Fatty Acid Beta Oxidation (C16:4->C14:3), Mitochondrial, encoded by HADHA and HADHB. PMID 20195903, 20490924, 17143551.
- (7Z,10Z,13Z,16Z)-docosatetraenoyl-CoA + CoA + FAD + H2O + NAD+ -> acetyl-CoA + arachidonyl-CoA + FADH2 + H+ + NADH in the mitochondria. Beta Oxidation of Long Chain Fatty Acid (EC 4.2.1.74), encoded by ACADM or ACADS.
- arachidonyl-CoA + 9 CoA + 5 FAD + 9 H2O + 9 NAD+ -> 10 acetyl-CoA + 5 FADH2 + 9 H+ + 9 NADH in the mitochondria. Beta Oxidation of Long Chain Fatty Acid (EC 1.3.99.3), encoded by ACADM or ACADS. PMID 2565344, 3035565.
- (4Z,7Z,10Z,13Z,16Z)-docosapentaenoyl-CoA + CoA + H2O + NAD+ + O2 -> (5Z,8Z,11Z,14Z,17Z)-eicosapentaenoyl-CoA + acetyl-CoA + H+ + H2O2 + NADH in the mitochondria. Beta Oxidation of Long Chain Fatty Acid (EC 4.2.1.74), encoded by ACADM or ACADS.
- (5Z,8Z,11Z,14Z,17Z)-eicosapentaenoyl-CoA + CoA + H2O + NAD+ -> (6Z,9Z,12Z,15Z)-octadecatetraenoyl-CoA + acetyl-CoA + H+ + NADH in the mitochondria. Beta Oxidation of Fatty Acid (EC 4.2.1.74), encoded by ACADM or ACADS.
- (4Z,7Z,10Z,13Z,16Z,19Z)-docosahexaenoyl-CoA + CoA + H2O + NAD+ -> (5Z,8Z,11Z,14Z,17Z)-eicosapentaenoyl-CoA + acetyl-CoA + H+ + NADH in the mitochondria. Beta Oxidation of Long Chain Fatty Acid (EC 4.2.1.74), encoded by ACADM or ACADS. PMID 2565344, 3035565.
- (15Z)-tetracosenoyl-CoA + 3 CoA + 3 H2O + 3 NAD+ + 3 O2 -> 3 acetyl-CoA + 3 H+ + 3 H2O2 + 3 NADH + oleoyl-CoA in the peroxisome. Beta Oxidation of Long Chain Fatty Acid (EC 4.2.1.74), encoded by (ACAA1 and HSD17B4 and ACOX1) or (ACAA1 and EHHADH and ACOX1).
- 3-oxo-all-cis-6,9,12,15,18-tetracosapentaenoyl-CoA + CoA + 2 H+ <-> acetyl-CoA + (7Z,10Z,13Z,16Z)-docosatetraenoyl-CoA in the peroxisome. Acetyl Coenzyme A C-Acyltransferase (EC 2.3.1.16), encoded by ACAA1. PMID 11734209.
- CoA + H2O + NAD+ + O2 + (7Z,10Z,13Z,16Z)-docosatetraenoyl-CoA -> acetyl-CoA + arachidonyl-CoA + H+ + H2O2 + NADH in the peroxisome. Beta Oxidation of Long Chain Fatty Acid (EC 4.2.1.74), encoded by (ACAA1 and HSD17B4 and ACOX1) or (ACAA1 and EHHADH and ACOX1).
- arachidonyl-CoA + L-carnitine -> CoA + arachidonyl-carnitine in the peroxisome. Palmitoyl Coenzyme A:L-Carnitine O-Palmitoyltransferase (EC 2.3.1.21), encoded by CPT1A and CPT2. PMID 1735445, 1988962, 2355017, 6361812, 7892212.
- (9Z,12Z,15Z,18Z)-tetracosatetraenoyl-CoA + CoA + H2O + NAD+ + O2 -> acetyl-CoA + H+ + H2O2 + NADH + (7Z,10Z,13Z,16Z)-docosatetraenoyl-CoA in the peroxisome. Beta Oxidation of Long Chain Fatty Acid (EC 4.2.1.74), encoded by (ACAA1 and HSD17B4 and ACOX1) or (ACAA1 and EHHADH and ACOX1).
- (9Z,12Z,15Z,18Z,21Z)-tetracosapentaenoyl-CoA + CoA + H2O + NAD+ + O2 -> acetyl-CoA + H+ + H2O2 + NADH + (7Z,10Z,13Z,16Z,19Z)-docosapentaenoyl-CoA in the peroxisome. Beta Oxidation of Long Chain Fatty Acid (EC 4.2.1.74), encoded by (ACAA1 and HSD17B4 and ACOX1) or (ACAA1 and EHHADH and ACOX1).
- (6Z,9Z,12Z,15Z,18Z)-tetracosapentaenoyl-CoA + CoA + H2O + NAD+ + O2 -> (4Z,7Z,10Z,13Z,16Z)-docosapentaenoyl-CoA + acetyl-CoA + H+ + H2O2 + NADH in the peroxisome. Beta Oxidation of Long Chain Fatty Acid (EC 4.2.1.74), encoded by (ACAA1 and HSD17B4 and ACOX1) or (ACAA1 and EHHADH and ACOX1).
- (4Z,7Z,10Z,13Z,16Z)-docosapentaenoyl-CoA + CoA + H2O + NAD+ + O2 -> acetyl-CoA + H+ + H2O2 + NADH + (5Z,8Z,11Z,14Z,17Z)-eicosapentaenoyl-CoA in the peroxisome. Beta Oxidation of Long Chain Fatty Acid (EC 4.2.1.74), encoded by (ACAA1 and HSD17B4 and ACOX1) or (ACAA1 and EHHADH and ACOX1).
- CoA + H2O + NAD+ + (5Z,8Z,11Z,14Z,17Z)-eicosapentaenoyl-CoA -> acetyl-CoA + H+ + NADH + (6Z,9Z,12Z,15Z)-octadecatetraenoyl-CoA in the peroxisome. Beta Oxidation of Long Chain Fatty Acid (EC 4.2.1.74), encoded by (ACAA1 and EHHADH and ACOX1) or (ACAA1 and HSD17B4 and ACOX1).
- 5 CoA + 5 H2O + 5 NAD+ + O2 + (6Z,9Z,12Z,15Z)-octadecatetraenoyl-CoA -> 5 acetyl-CoA + 5 H+ + H2O2 + 5 NADH + octanoyl-CoA in the peroxisome. Beta Oxidation of Long Chain Fatty Acid (EC 4.2.1.74), encoded by (ACAA1 and HSD17B4 and ACOX1) or (ACAA1 and EHHADH and ACOX1).
- CoA + H2O + NAD+ + O2 + octanoyl-CoA -> acetyl-CoA + H+ + H2O2 + hexanoyl-CoA + NADH in the peroxisome. Fatty Acid Beta Oxidation (C8->C6), Peroxisomal, encoded by ACAA1 and EHHADH and HSD17B4 and ACOX1. PMID 11411544.
- CoA + H2O + hexanoyl-CoA + NAD+ + O2 -> acetyl-CoA + butyryl-CoA + H+ + H2O2 + NADH in the peroxisome. Fatty Acid Beta Oxidation (C6->C4), Peroxisomal, encoded by ACAA1 and EHHADH and HSD17B4 and ACOX1. PMID 11356164.
- H2O + hexanoyl-CoA -> CoA + H+ + Hexanoate (N-C6:0) in the peroxisome. Acylcoa Hydrolase, Peroxisome, no gene assigned. Closed in the default model.
- CoA + H2O + NAD+ + O2 + (6Z,9Z,12Z,15Z)-octadecatetraenoyl-CoA -> acetyl-CoA + H+ + H2O2 + NADH + 4,7,10,13-Hexadecatetraenoyl Coenzyme A in the peroxisome. Fatty Acid Beta Oxidation (C18:4->C16:4), Peroxisomal, encoded by ACAA1 and EHHADH and HSD17B4 and ACOX1. PMID 20558530.
- O2 + 4,7,10,13-Hexadecatetraenoyl Coenzyme A -> H2O2 + 2,4,7,10,13-Hexadecapentaenoyl Coenzyme A in the peroxisome. Fatty Acid Beta Oxidation (C16:4->C16:5), Peroxisomal, encoded by ACOX1. PMID 18536048, 17458872.
- H+ + NADPH + 2,4,7,10,13-Hexadecapentaenoyl Coenzyme A -> NADP+ + 3,7,10,13-Hexadecatetraenoyl Coenzyme A in the peroxisome. Fatty Acid Beta Oxidation (C16:5->C16:4), Peroxisomal, encoded by DECR2. PMID 11514237.
- 3,7,10,13-Hexadecatetraenoyl Coenzyme A -> 2,7,10,13-Hexadecatetraenoyl Coenzyme A in the peroxisome. Isomerization (C16:4), Peroxisomal, encoded by EHHADH or ECI2. PMID 1495956, 2303409, 10419495, 3582650.
- CoA + H2O + NAD+ + 2,7,10,13-Hexadecatetraenoyl Coenzyme A -> acetyl-CoA + H+ + NADH + 5,8,11-Tetradecatrienoyl Coenzyme A in the peroxisome. Fatty Acid Beta Oxidation (C16:4->C14:3), Peroxisomal, encoded by ACAA1 and EHHADH and HSD17B4. PMID 7876265, 20558530.
- CoA + H2O + NAD+ + O2 + 5,8,11-Tetradecatrienoyl Coenzyme A -> acetyl-CoA + H+ + H2O2 + NADH + 3,6,9-Dodecatrienoyl Coenzyme A in the peroxisome. Fatty Acid Beta Oxidation (C14:3->C12:3), Peroxisomal, encoded by ACAA1 and EHHADH and HSD17B4 and ACOX1. PMID 20558530.
- 3,6,9-Dodecatrienoyl Coenzyme A -> 2,6,9-Dodecatrienoyl Coenzyme A in the peroxisome. Isomerization (C12:3), Peroxisomal, encoded by EHHADH or ECI2. PMID 1495956, 2303409, 10419495, 3582650.
- CoA + H2O + NAD+ + 2,6,9-Dodecatrienoyl Coenzyme A -> acetyl-CoA + H+ + NADH + 4,7-Decadienoyl Coenzyme A in the peroxisome. Fatty Acid Beta Oxidation (C12:3->C10:2), Peroxisomal, encoded by ACAA1 and EHHADH and HSD17B4. PMID 20558530, 20064629.
- O2 + 4,7-Decadienoyl Coenzyme A -> H2O2 + 2,4,7-Decatrienoyl Coenzyme A in the peroxisome. Fatty Acid Beta Oxidation (C10:2->C10:3), Peroxisomal, encoded by ACOX1. PMID 18536048, 17458872.
- H+ + NADPH + 2,4,7-Decatrienoyl Coenzyme A -> NADP+ + 3,7-Decadienoyl Coenzyme A in the peroxisome. Fatty Acid Beta Oxidation (C10:3->C10:2), Peroxisomal, encoded by DECR2. PMID 11514237.
- 3,7-Decadienoyl Coenzyme A -> 2,7-Decadienoyl Coenzyme A in the peroxisome. Isomerization (C10:2), Peroxisomal, encoded by EHHADH or ECI2. PMID 1495956, 2303409, 10419495, 3582650.
- CoA + H2O + NAD+ + 2,7-Decadienoyl Coenzyme A -> acetyl-CoA + H+ + NADH + 5-Octenoyl Coenzyme A in the peroxisome. Fatty Acid Beta Oxidation (C10:2->C8:1), Peroxisomal, encoded by ACAA1 and EHHADH and HSD17B4. PMID 20558530.
- CoA + H2O + NAD+ + O2 + 5-Octenoyl Coenzyme A -> acetyl-CoA + H+ + H2O2 + NADH + 3-Hexenoyl Coenzyme A in the peroxisome. Fatty Acid Beta Oxidation (C8:1->C6:1), Peroxisomal, encoded by ACAA1 and EHHADH and HSD17B4 and ACOX1. PMID 20558530.
- 3-Hexenoyl Coenzyme A -> (2E)-hexenoyl-CoA in the peroxisome. Isomerization (C6:1), Peroxisomal, encoded by EHHADH or ECI2. PMID 1495956, 2303409, 10419495, 3582650.
- (2E)-hexenoyl-CoA + CoA + H2O + NAD+ -> acetyl-CoA + butyryl-CoA + H+ + NADH in the peroxisome. Fatty Acid Beta Oxidation (C6:1->C4:0), Peroxisomal, encoded by ACAA1 and EHHADH and HSD17B4. PMID 20064629.
- (4Z,7Z,10Z,13Z,16Z)-docosapentaenoyl-CoA + O2 -> H2O2 + 2,4,7,10,13,16-Docosahexenoyl Coenzyme A in the peroxisome. Fatty Acid Beta Oxidation (C22:5->C22:6), Peroxisomal, encoded by ACOX1. PMID 18536048, 17458872.
- H+ + NADPH + 2,4,7,10,13,16-Docosahexenoyl Coenzyme A -> NADP+ + 3,7,10,13,16-Docosapentenoyl Coenzyme A in the peroxisome. Fatty Acid Beta Oxidation (C22:6->C22:5), Peroxisomal, encoded by DECR2. PMID 11514237.
- 3,7,10,13,16-Docosapentenoyl Coenzyme A -> 2,7,10,13,16-Docosapentenoyl Coenzyme A in the peroxisome. Isomerization (C22:5), Peroxisomal, encoded by EHHADH or ECI2. PMID 1495956, 2303409, 10419495, 3582650.
- CoA + H2O + NAD+ + 2,7,10,13,16-Docosapentenoyl Coenzyme A -> acetyl-CoA + H+ + NADH + 5,8,11,14-Eicosatetraenoyl Coenzyme A in the peroxisome. Fatty Acid Beta Oxidation (C22:5->C20:4), Peroxisomal, encoded by ACAA1 and EHHADH and HSD17B4. PMID 20064629.
- O2 + 5,8,11,14-Eicosatetraenoyl Coenzyme A -> H2O2 + 2,5,8,11,14-Eicosapentaenoyl Coenzyme A in the peroxisome. Fatty Acid Beta Oxidation (C20:4->C20:5), Peroxisomal, encoded by ACOX1. PMID 18536048, 17458872.
- CoA + H2O + NAD+ + 2,5,8,11,14-Eicosapentaenoyl Coenzyme A -> acetyl-CoA + H+ + NADH + 3,6,9,12-Octadecatetraenoyl Coenzyme A in the peroxisome. Fatty Acid Beta Oxidation (C20:5->C18:4), Peroxisomal, encoded by ACAA1 and EHHADH and HSD17B4. PMID 20064629.
- 3,6,9,12-Octadecatetraenoyl Coenzyme A -> 2,6,9,12-Octadecatetraenoyl Coenzyme A in the peroxisome. Isomerization (C18:4), Peroxisomal, encoded by EHHADH or ECI2. PMID 1495956, 2303409, 10419495, 3582650.
- CoA + H2O + NAD+ + 2,6,9,12-Octadecatetraenoyl Coenzyme A -> acetyl-CoA + H+ + NADH + 4,7,10-Hexadecatrienoyl Coenzyme A in the peroxisome. Fatty Acid Beta Oxidation (C18:4->C16:3), Peroxisomal, encoded by ACAA1 and EHHADH and HSD17B4. PMID 20064629.
- O2 + 4,7,10-Hexadecatrienoyl Coenzyme A -> H2O2 + 2,4,7,10-Hexadecatetraenoyl Coenzyme A in the peroxisome. Fatty Acid Beta Oxidation (C16:3->C16:4), Peroxisomal, encoded by ACOX1. PMID 18536048, 17458872.
- H+ + NADPH + 2,4,7,10-Hexadecatetraenoyl Coenzyme A -> NADP+ + 3,7,10-Hexadecatrienoyl Coenzyme A in the peroxisome. Fatty Acid Beta Oxidation (C16:4->C16:3), Peroxisomal, encoded by DECR2. PMID 11514237.
- 3,7,10-Hexadecatrienoyl Coenzyme A -> 2,7,10-Hexadecatrienoyl Coenzyme A in the peroxisome. Isomerization (C16:3), Peroxisomal, encoded by EHHADH or ECI2. PMID 1495956, 2303409, 10419495, 3582650.
- CoA + H2O + NAD+ + 2,7,10-Hexadecatrienoyl Coenzyme A -> acetyl-CoA + H+ + NADH + 5,8-Tetradecadienoyl Coenzyme A in the peroxisome. Fatty Acid Beta Oxidation (C16:3->C14:2), Peroxisomal, encoded by ACAA1 and EHHADH and HSD17B4. PMID 20558530.
- CoA + H2O + NAD+ + O2 + 5,8-Tetradecadienoyl Coenzyme A -> acetyl-CoA + H+ + H2O2 + NADH + 3,6-Dodecadienoyl Coenzyme A in the peroxisome. Fatty Acid Beta Oxidation (C14:2->C12:2), Peroxisomal, encoded by ACAA1 and EHHADH and HSD17B4 and ACOX1. PMID 20558530.
- 3,6-Dodecadienoyl Coenzyme A -> 2,6-Dodecadienoyl Coenzyme A in the peroxisome. Isomerization (C12:2), Peroxisomal, encoded by EHHADH or ECI2. PMID 1495956, 2303409, 10419495, 3582650.
- CoA + H2O + NAD+ + 2,6-Dodecadienoyl Coenzyme A -> 4-cis-decenoyl-CoA + acetyl-CoA + H+ + NADH in the peroxisome. Fatty Acid Beta Oxidation (C12:2->C10:1), Peroxisomal, encoded by ACAA1 and EHHADH and HSD17B4. PMID 20558530.
- 4-cis-decenoyl-CoA + FAD -> 2-trans-4-cis-decadienoyl-CoA + FADH2 in the peroxisome. RE1519X (EC 1.3.99.13), encoded by ACOX3 or ACOX1. PMID 10407780, 11356167, 8973539.
- 2-trans-4-cis-decadienoyl-CoA + H+ + NADPH -> NADP+ + trans-3-decenoyl-CoA in the peroxisome. Fatty Acid Beta Oxidation (C10:2->C10:1), Peroxisomal, encoded by DECR2. PMID 11514237.
- 4-cis-decenoyl-CoA + O2 -> 2-trans-4-cis-decadienoyl-CoA + H2O2 in the peroxisome. Fatty Acid Beta Oxidation (C10:1->C10:2), Peroxisomal, encoded by ACOX1. PMID 18536048, 17458872.
- (6Z,9Z,12Z,15Z,18Z,21Z)-tetracosahexaenoyl-CoA + CoA + H2O + NAD+ + O2 -> (4Z,7Z,10Z,13Z,16Z,19Z)-docosahexaenoyl-CoA + acetyl-CoA + H+ + H2O2 + NADH in the peroxisome. Beta Oxidation of Long Chain Fatty Acid (EC 4.2.1.74), encoded by (ACAA1 and HSD17B4 and ACOX1) or (ACAA1 and EHHADH and ACOX1).
- (4Z,7Z,10Z,13Z,16Z,19Z)-docosahexaenoyl-CoA + CoA + H2O + NAD+ -> acetyl-CoA + H+ + NADH + (5Z,8Z,11Z,14Z,17Z)-eicosapentaenoyl-CoA in the peroxisome. Beta Oxidation of Long Chain Fatty Acid (EC 4.2.1.74), encoded by (ACAA1 and HSD17B4 and ACOX1) or (ACAA1 and EHHADH and ACOX1).
- CoA + H2O + hexacosanoyl-CoA + NAD+ + O2 -> acetyl-CoA + H+ + H2O2 + NADH + tetracosanoyl-CoA in the peroxisome. Beta Oxidation of Long Chain Fatty Acid (EC 4.2.1.74), encoded by (ACAA1 and HSD17B4 and ACOX1) or (ACAA1 and EHHADH and ACOX1).
- 2 CoA + 2 H2O + 2 NAD+ + 2 O2 + tetracosanoyl-CoA -> 2 acetyl-CoA + eicosanoyl-CoA + 2 H+ + 2 H2O2 + 2 NADH in the peroxisome. Beta Oxidation of Long Chain Fatty Acid (EC 4.2.1.74), encoded by (ACAA1 and HSD17B4 and ACOX1) or (ACAA1 and EHHADH and ACOX1).
- CoA + eicosanoyl-CoA + H2O + NAD+ + O2 -> acetyl-CoA + H+ + H2O2 + NADH + stearoyl-CoA in the peroxisome. Beta Oxidation of Long Chain Fatty Acid (EC 4.2.1.74), encoded by (ACAA1 and HSD17B4 and ACOX1) or (ACAA1 and EHHADH and ACOX1).
- CoA + H2O + NAD+ + O2 + stearoyl-CoA -> acetyl-CoA + H+ + H2O2 + NADH + palmitoyl-CoA in the peroxisome. Beta Oxidation of Long Chain Fatty Acid (EC 2.3.1.16), encoded by (ACAA1 and HSD17B4 and ACOX1) or (ACAA1 and EHHADH and ACOX1).
- 4 CoA + 4 H2O + 4 NAD+ + 4 O2 + palmitoyl-CoA -> 4 acetyl-CoA + 4 H+ + 4 H2O2 + 4 NADH + octanoyl-CoA in the peroxisome. Beta Oxidation of Long Chain Fatty Acid (EC 4.2.1.74), encoded by (ACAA1 and HSD17B4 and ACOX1) or (ACAA1 and EHHADH and ACOX1).
- L-carnitine + palmitoyl-CoA <-> CoA + L-palmitoylcarnitine in the peroxisome. Palmitoyl Coenzyme A:L-Carnitine O-Palmitoyltransferase (EC 2.3.1.21), encoded by CPT1A and CPT2. PMID 1735445, 1988962, 2355017, 6361812, 7892212.
- CoA + H2O + NAD+ + O2 + palmitoyl-CoA -> acetyl-CoA + H+ + H2O2 + myristoyl-CoA + NADH in the peroxisome. Fatty Acid Beta Oxidation (C16->C14), Peroxisomal, encoded by ACAA1 and EHHADH and HSD17B4 and ACOX1. PMID 11411544, 7876265.
- CoA + H2O + myristoyl-CoA + NAD+ + O2 -> acetyl-CoA + H+ + H2O2 + lauroyl-CoA + NADH in the peroxisome. Fatty Acid Beta Oxidation (C14->C12), Peroxisomal, encoded by ACAA1 and EHHADH and HSD17B4 and ACOX1. PMID 11411544.
- CoA + H2O + lauroyl-CoA + NAD+ + O2 -> acetyl-CoA + decanoyl-CoA + H+ + H2O2 + NADH in the peroxisome. Fatty Acid Beta Oxidation (C12->C10), Peroxisomal, encoded by ACAA1 and EHHADH and HSD17B4 and ACOX1. PMID 11411544.
- CoA + decanoyl-CoA + H2O + NAD+ + O2 -> acetyl-CoA + H+ + H2O2 + NADH + octanoyl-CoA in the peroxisome. Fatty Acid Beta Oxidation (C10->C8), Peroxisomal, encoded by ACAA1 and EHHADH and HSD17B4 and ACOX1. PMID 11411544.
- CoA + H2O + NAD+ + O2 + tetracosanoyl-CoA -> acetyl-CoA + docosanoyl-CoA + H+ + H2O2 + NADH in the peroxisome. Fatty Acid Beta Oxidation (C24->C22), Peroxisomal, encoded by ACAA1 and EHHADH and HSD17B4 and ACOX1. PMID 2117919.
- CoA + docosanoyl-CoA + H2O + NAD+ + O2 -> acetyl-CoA + eicosanoyl-CoA + H+ + H2O2 + NADH in the peroxisome. Fatty Acid Beta Oxidation (C22->C20), Peroxisomal, encoded by ACAA1 and EHHADH and HSD17B4 and ACOX1. PMID 11124748.
- heptadecanoylcarnitine [cytosol] <-> heptadecanoylcarnitine [mitochondria]. Heptadecanoate Transport into the Mitochondria (EC 1.1.1.88), encoded by SLC25A20. PMID 14598172.
- cholesterol + PC-LD pool -> cholesterol-ester pool + 2-lysolecithin pool in the extracellular. Lecithin-Cholesterol Acyltransferase (EC 2.3.1.43), encoded by LCAT. PMID 11435418, 11966470.
- (6Z,9Z)-octadecadienoylcarnitine [cytosol] <-> (6Z,9Z)-octadecadienoylcarnitine [mitochondria]. Transport into the Mitochondria (Carnitine) (EC 4.4.1.5), encoded by SLC25A20.
- linoleic-carnitine [cytosol] <-> linoleic-carnitine [mitochondria]. Transport into the Mitochondria (Carnitine), encoded by SLC25A20.
- gamma-linolenoylcarnitine [cytosol] <-> gamma-linolenoylcarnitine [mitochondria]. Transport into the Mitochondria (Carnitine), encoded by SLC25A20.
- O-propanoylcarnitine [peroxisome] -> O-propanoylcarnitine [cytosol]. Transport into the Cytosol from Peroxisome (Carnitine), no gene assigned. PMID 7654220. Closed in the default model.
- O-propanoylcarnitine [cytosol] <-> O-propanoylcarnitine [mitochondria]. Transport into the Mitochondria from Cytosol (Carnitine), encoded by SLC25A20. PMID 7654220.
- pentadecanoylcarnitine [cytosol] <-> pentadecanoylcarnitine [mitochondria]. Pentadecanoate Transport into the Mitochondria (EC 4.2.1.17), encoded by SLC25A20. PMID 14598172.
- (6Z,9Z,12Z,15Z)-octadecatetraenoylcarnitine [cytosol] <-> (6Z,9Z,12Z,15Z)-octadecatetraenoylcarnitine [mitochondria]. Transport into the Mitochondria (Carnitine) (EC 2.4.99.7), encoded by SLC25A20.
- (9Z,12Z,15Z,18Z,21Z)-tetracosapentaenoylcarnitine [cytosol] <-> (9Z,12Z,15Z,18Z,21Z)-tetracosapentaenoylcarnitine [mitochondria]. Transport into the Mitochondria (Carnitine), encoded by SLC25A20.
- (6Z,9Z,12Z,15Z,18Z)-tetracosapentaenoylcarnitine [cytosol] <-> (6Z,9Z,12Z,15Z,18Z)-tetracosapentaenoylcarnitine [mitochondria]. Transport into the Mitochondria (Carnitine) (EC 3.6.1.15), encoded by SLC25A20.
- (9Z,12Z,15Z,18Z)-tetracosatetraenoylcarnitine [cytosol] <-> (9Z,12Z,15Z,18Z)-tetracosatetraenoylcarnitine [mitochondria]. Transport into the Mitochondria (Carnitine), encoded by SLC25A20.
- (5Z,8Z,11Z,14Z,17Z)-eicosapentaenoylcarnitine [cytosol] <-> (5Z,8Z,11Z,14Z,17Z)-eicosapentaenoylcarnitine [mitochondria]. Transport into the Mitochondria (Carnitine) (EC 1.11.1.7), encoded by SLC25A20.
- tetradecenoylcarnitine(5) [cytosol] <-> tetradecenoylcarnitine(5) [mitochondria]. Transport into the Mitochondria (Carnitine) (EC 2.7.1.28), encoded by SLC25A20.
- L-carnitine + linoleoyl-CoA -> CoA + linoleic-carnitine in the peroxisome. Palmitoyl Coenzyme A:L-Carnitine O-Palmitoyltransferase (EC 2.3.1.21), encoded by CPT1A and CPT2. PMID 1735445, 1988962, 2355017, 6361812, 7892212.
- ATP + CoA + palmitolate -> AMP + PPi + (2E)-hexadecenoyl-CoA in the endoplasmic reticulum. Long-Chain-Fatty-Acid---Coa Ligase (EC 6.2.1.3), encoded by ACSL4 or ACSL3 or ACSBG2 or SLC27A2 or ACSL1 or ACSL6 or ACSL5. PMID 8584017.
- ATP + CoA + palmitolate -> AMP + PPi + (2E)-hexadecenoyl-CoA in the cytosol. Long-Chain-Fatty-Acid---Coa Ligase (EC 6.2.1.3), encoded by ACSL4 or ACSL3 or ACSBG2 or SLC27A2 or ACSL1 or ACSL6 or ACSL5. PMID 8584017.
- ATP + CoA + 8 H+ + stearidonic acid -> AMP + PPi + stearoyl-CoA in the endoplasmic reticulum. Long-Chain-Fatty-Acid---Coa Ligase (EC 6.2.1.3), encoded by ACSL4 or ACSL3 or ACSBG2 or SLC27A2 or ACSL1 or ACSL6 or ACSL5. PMID 8584017.
- ATP + CoA + linolenate -> AMP + gamma-linolenoyl-CoA + PPi in the endoplasmic reticulum. Long-Chain-Fatty-Acid---Coa Ligase (EC 6.2.1.3), encoded by ACSL4 or ACSL3 or ACSBG2 or SLC27A2 or ACSL1 or ACSL6 or ACSL5. PMID 8584017.
- 3-oxooleoyl-CoA + CoA -> acetyl-CoA + palmitoleoyl-CoA in the mitochondria. Long-Chain-Acyl Coenzyme A Dehydrogenase (EC 2.3.1.86), encoded by (HADHB and ACAA2) or (ACAA1 and HADHB).
- FAD + linoleoyl-CoA <-> FADH2 + trans,cis,cis-2,9,12-octadecatrienoyl-CoA in the peroxisome. RE1516X (EC 1.3.99.13), encoded by ACOX3 or ACOX1. PMID 10407780, 11356167, 8973539.
- cis,cis-palmito-7,10-dienoyl-CoA + FAD <-> FADH2 + trans,cis,cis-2,7,10-hexadecatrienoyl-CoA in the peroxisome. RE1517X (EC 1.3.99.13), encoded by ACOX3 or ACOX1. PMID 10407780, 11356167, 8973539.
- cis,cis-myristo-5,8-dienoyl-CoA + FAD <-> FADH2 + trans-2-cis,cis-5,8-tetradecatrienoyl-CoA in the peroxisome. RE1518X (EC 1.3.99.13), encoded by ACOX3 or ACOX1. PMID 10407780, 11356167, 8973539.
- ATP + CoA + palmitolate -> AMP + palmitoleoyl-CoA + PPi in the mitochondria. Long-Chain-Fatty-Acid- Coenzyme A Ligase (EC 6.2.1.3), encoded by ACSL4 or ACSL3 or ACSL1 or ACSL6 or ACSL5. PMID 10479480, 9784915.
- FAD + palmitoleoyl-CoA <-> FADH2 + trans,cis-hexadeca-2,9-dienoyl-CoA in the peroxisome. RE2913X (EC 1.3.99.3), encoded by ACOX3 or ACOX1. PMID 1047780, 11135616, 8973539.
- (7Z)-tetradecenoyl-CoA + FAD <-> FADH2 + trans,cis-myristo-2,7-dienoyl-CoA in the peroxisome. RE2914X (EC 1.3.99.3), encoded by ACOX3 or ACOX1. PMID 1047780, 11135616, 8973539.
- cis,cis-myristo-5,8-dienoyl-CoA + O2 -> H2O2 + trans-2-cis,cis-5,8-tetradecatrienoyl-CoA in the mitochondria. Acyl Coenzyme A Oxidase (EC 1.3.3.6), encoded by ACOX1. PMID 10407780, 7775433.
- trans-2-cis,cis-5,8-tetradecatrienoyl-CoA <-> (3E,5Z,8Z)-Tetradecatrienoyl Coenzyme A in the mitochondria. Dodecenoyl Coenzyme A Isomerase (EC 5.3.3.8), encoded by EHHADH or ECI1 or ECI2. PMID 10407780, 7775433.
- (3E,5Z,8Z)-Tetradecatrienoyl Coenzyme A <-> Trans-2-Cis,Cis-4,8-Tetradecatrienoyl Coenzyme A in the mitochondria. RE3000M (EC 2.3.1.16), encoded by ECH1. PMID 10407780, 7775433.
- H+ + NADPH + Trans-2-Cis,Cis-4,8-Tetradecatrienoyl Coenzyme A <-> NADP+ + Trans-3-Cis-8-Tetradecadienoyl Coenzyme A in the mitochondria. 2,4-Dienoyl Coenzyme A Reductase (NADPH) (EC 1.3.1.34), encoded by DECR1. PMID 10407780, 7775433.
- Trans-2-Cis-8-Tetradecadienoyl Coenzyme A <-> Trans-3-Cis-8-Tetradecadienoyl Coenzyme A in the mitochondria. Dodecenoyl Coenzyme A Isomerase (EC 5.3.3.8), encoded by EHHADH or ECI1 or ECI2. PMID 10407780, 7775433.
- H2O + Trans-2-Cis-8-Tetradecadienoyl Coenzyme A <-> (3S)-3-Hydroxy-Cis-8-Tetradecenoyl Coenzyme A in the mitochondria. Enoyl Coenzyme A Hydratase (EC 4.2.1.17), encoded by HADHA or EHHADH or ECHS1 or HADHB. PMID 10407780, 7775433.
- NAD+ + (3S)-3-Hydroxy-Cis-8-Tetradecenoyl Coenzyme A <-> H+ + NADH + 3-Oxo-Cis-8-Tetradecenoyl Coenzyme A in the mitochondria. 3-Hydroxyacyl Coenzyme A Dehydrogenase (EC 1.1.1.35), encoded by HSD17B10 or EHHADH or HSD17B4 or HADH. PMID 10407780, 7775433.
- ATP + CoA + phytanic acid <-> AMP + PPi + 3(S)-Phytanoyl Coenzyme A in the peroxisome. Phytanate- Coenzyme A Ligase (EC 6.2.1.24), encoded by SLC27A2. PMID 11356164.
- AKG + O2 + 3(S)-Phytanoyl Coenzyme A -> CO2 + succinate + 3(S)-2-Hydroxyphytanoyl Coenzyme A in the peroxisome. Phytanoyl Coenzyme A Dioxygenase (EC 1.14.11.18), encoded by PHYH. PMID 8954107.
- 3(S)-2-Hydroxyphytanoyl Coenzyme A <-> 2(S)-pristanal + formyl-CoA in the peroxisome. RE3072X (EC 1.2.1.3), encoded by HACL1. PMID 10468558.
- 2(S)-pristanal + H2O + NAD+ <-> 2 H+ + NADH + pristanic acid in the peroxisome. Long-Chain-Aldehyde Dehydrogenase (EC 1.2.1.48), no gene assigned. PMID 11356164, 9662422.
- ATP + CoA + pristanic acid <-> (2S)-pristanoyl-CoA + AMP + PPi in the peroxisome. Long-Chain-Fatty-Acid- Coenzyme A Ligase (EC 6.2.1.3), encoded by ACSL4 or ACSL3 or SLC27A2 or ACSL1 or ACSL6 or ACSL5. PMID 11060359, 11356164.
- ATP + CoA + pristanic acid -> AMP + PPi + Pristanoyl Coenzyme A in the peroxisome. Fatty Acid Activation (C15), Peroxisomal, encoded by SLC27A2. PMID 11591435, 10198260.
- 3 CoA + 3 H2O + 3 NAD+ + 2 O2 + Pristanoyl Coenzyme A -> acetyl-CoA + 5 H+ + 2 H2O2 + 3 NADH + 2 propanoyl-CoA + 4,8-Dimethylnonanoyl Coenzyme A in the peroxisome. Peroxisomal Lumped Long Chain Fatty Acid Oxidation (EC 3.1.4.17), encoded by ACAA1 and ACOX3 and EHHADH and HSD17B4. PMID 11591435, 12814641, 15599942, 1679347, 7487879, 8188243.
- L-carnitine + 4,8-Dimethylnonanoyl Coenzyme A <-> CoA + 4,8-dimethylnonanoylcarnitine in the peroxisome. Carnitine Dimethyl Nonanoyl Transferase, Revsible, Peroxisomal (EC 2.3.1.7), encoded by CROT or CRAT. PMID 15464416, 7829107.
- H2O + Pristanoyl Coenzyme A -> CoA + H+ + pristanic acid in the peroxisome. Peroxisomal Acyl Coenzyme A Thioesterase, encoded by ACOT2. PMID 10944470.
- CoA + H2O + NAD+ + O2 + Pristanoyl Coenzyme A -> 4,8,12-trimethyltridecanoyl-CoA + H+ + H2O2 + NADH + propanoyl-CoA in the peroxisome. Fatty Acid Beta Oxidation (C15Br->C13Br), Peroxisomal, encoded by ACAA1 and ACOX3 and EHHADH and HSD17B4. PMID 11591435.
- 4,8,12-trimethyltridecanoyl-CoA + CoA + H2O + NAD+ + O2 -> acetyl-CoA + H+ + H2O2 + NADH + 2,6,10-Trimethyl Undecanoyl Coenzyme A in the peroxisome. Fatty Acid Beta Oxidation (C13Br->C11Br), Peroxisomal, encoded by ACAA1 and ACOX3 and EHHADH and HSD17B4. PMID 11591435.
- CoA + H2O + NAD+ + O2 + 2,6,10-Trimethyl Undecanoyl Coenzyme A -> H+ + H2O2 + NADH + propanoyl-CoA + 4,8-Dimethylnonanoyl Coenzyme A in the peroxisome. Fatty Acid Beta Oxidation (C11Br->C9Br), Peroxisomal, encoded by ACAA1 and ACOX3 and EHHADH and HSD17B4. PMID 11591435.
- (6Z,9Z,12Z,15Z)-octadecatetraenoyl-CoA + H+ + malonyl-CoA -> CO2 + CoA + 3-keto-eicosa-8,11,14,17-all-cis-tetraenoyl-CoA in the endoplasmic reticulum. RE3110R (EC 3.3.2.9), encoded by ELOVL5 or ELOVL1 or ELOVL6 or ELOVL2. PMID 10970790.
- H+ + NADPH + 3-keto-eicosa-8,11,14,17-all-cis-tetraenoyl-CoA <-> NADP+ + 3(S)-hydroxy-all-cis-8,11,14,17-eicosatetraenoyl-CoA in the endoplasmic reticulum. RE3112R (EC 3.1.3.59), encoded by ELOVL1. PMID 10970790.
- 3(S)-hydroxy-all-cis-8,11,14,17-eicosatetraenoyl-CoA <-> H2O + eicosa-(2E,8Z,11Z,14Z,17Z)-pentaenoyl-CoA in the endoplasmic reticulum. RE3113R, encoded by ELOVL1. PMID 10970790.
- H+ + NADPH + eicosa-(2E,8Z,11Z,14Z,17Z)-pentaenoyl-CoA <-> (8Z,11Z,14Z,17Z)-eicosatetraenoyl-CoA + NADP+ in the endoplasmic reticulum. RE3106R, encoded by ELOVL1. PMID 10970790.
- (8Z,11Z,14Z,17Z)-eicosatetraenoyl-CoA + H+ + malonyl-CoA -> CO2 + CoA + 3-oxo-docosa-10,13,16,19-all-cis-tetraenoyl-CoA in the endoplasmic reticulum. RE3170R, encoded by ELOVL5 or ELOVL1 or ELOVL6 or ELOVL2. PMID 10970790.
- H+ + NADPH + 3-oxo-docosa-10,13,16,19-all-cis-tetraenoyl-CoA <-> NADP+ + 3(S)-hydroxy-docosa-10,13,16,19-all-cis-tetraenoyl-CoA in the endoplasmic reticulum. RE3171R (EC 6.2.1.3), encoded by ELOVL1. PMID 10970790.
- 3(S)-hydroxy-docosa-10,13,16,19-all-cis-tetraenoyl-CoA <-> H2O + trans,cis,cis,cis,cis-2,10,13,16,19-docosapentaenoyl-CoA in the endoplasmic reticulum. RE3172R, encoded by ELOVL1. PMID 10970790.
- H+ + NADPH + trans,cis,cis,cis,cis-2,10,13,16,19-docosapentaenoyl-CoA <-> 10,13,16,19-docosatetraenoyl-CoA + NADP+ in the endoplasmic reticulum. RE3169R (EC 1.1.1.35), encoded by ELOVL1. PMID 10970790.
- 10,13,16,19-docosatetraenoyl-CoA + H+ + malonyl-CoA -> CO2 + CoA + 3-oxo-tetracosa-12,15,18,21-all-cis-tetraenoyl-CoA in the endoplasmic reticulum. RE3174R, encoded by ELOVL5 or ELOVL1 or ELOVL6 or ELOVL2. PMID 10970790.
- H+ + NADPH + 3-oxo-tetracosa-12,15,18,21-all-cis-tetraenoyl-CoA <-> NADP+ + 3(S)-hydroxy-tetracosa-12,15,18,21-all-cis-tetraenoyl-CoA in the endoplasmic reticulum. RE3175R, encoded by ELOVL1. PMID 10970790.
- 3(S)-hydroxy-tetracosa-12,15,18,21-all-cis-tetraenoyl-CoA <-> H2O + trans,cis,cis,cis,cis-2,12,15,18,21-tetracosapentaenoyl-CoA in the endoplasmic reticulum. RE3176R, encoded by ELOVL1. PMID 10970790.